bin17_IDBA_re-assembly_contigs.fa_assembly.RAST.mdl (vicru93/Community-scale-metabolic-modelling-in-AD), a genome-scale metabolic model of an organism or community that the file does not name: subsystems with one or two reactions
The model file names no subsystems; reactions are grouped by the subsystem or pathway that their identifiers have in BiGG, VMH, KEGG or MetaCyc, so a group may be only a fragment of its pathway.

Biosynthesis of siderophore group nonribosomal peptides
1. Isochorismate pyruvate-hydrolase (rxn02177_c0), EC 3.3.2.1
   H2O + Isochorismate → Pyruvate + 2,3-Dihydroxy-2,3-dihydrobenzoate  (cytosol)
   Genes: bin17_IDBA_re-assembly_contigs.fa_assembly.RAST.CDS.335_mRNA and bin17_IDBA_re-assembly_contigs.fa_assembly.RAST.CDS.335

Amino Acid Metabolism
1. aminopeptidase (rxn12637_c0), EC 3.4.13.18
   H2O + gly-asp-L ⇌ Glycine + L-Aspartate  (cytosol)
   Genes: (bin17_IDBA_re-assembly_contigs.fa_assembly.RAST.CDS.304_mRNA and bin17_IDBA_re-assembly_contigs.fa_assembly.RAST.CDS.304) or (bin17_IDBA_re-assembly_contigs.fa_assembly.RAST.CDS.1262 and bin17_IDBA_re-assembly_contigs.fa_assembly.RAST.CDS.1262_mRNA) or (bin17_IDBA_re-assembly_contigs.fa_assembly.RAST.CDS.1197_mRNA and bin17_IDBA_re-assembly_contigs.fa_assembly.RAST.CDS.1197)
2. methionyl aminopeptidase (rxn12634_c0)
   H2O + gly-glu-L ⇌ L-Glutamate + Glycine  (cytosol)
   Genes: (bin17_IDBA_re-assembly_contigs.fa_assembly.RAST.CDS.304_mRNA and bin17_IDBA_re-assembly_contigs.fa_assembly.RAST.CDS.304) or (bin17_IDBA_re-assembly_contigs.fa_assembly.RAST.CDS.1262 and bin17_IDBA_re-assembly_contigs.fa_assembly.RAST.CDS.1262_mRNA) or (bin17_IDBA_re-assembly_contigs.fa_assembly.RAST.CDS.1197_mRNA and bin17_IDBA_re-assembly_contigs.fa_assembly.RAST.CDS.1197)

D-arabinose degradation II
1. D-arabinose aldose-ketose-isomerase (rxn01152_c0), EC 5.3.1.3
   D-Arabinose ⇌ D-Ribulose  (cytosol)
   Genes: bin17_IDBA_re-assembly_contigs.fa_assembly.RAST.CDS.892 and bin17_IDBA_re-assembly_contigs.fa_assembly.RAST.CDS.2321

Cysteine Metabolism
1. O3-acetyl-L-serine:thiosulfate 2-amino-2-carboxyethyltransferase (reducing, L-cysteine-forming) (rxn05733_c0), EC 2.5.1.49, 2.5.1.47
   H2S2O3 + O-Acetyl-L-serine + trdrd → Acetate + H+ + Sulfite + L-Cysteine + trdox  (cytosol)
   Genes: bin17_IDBA_re-assembly_contigs.fa_assembly.RAST.CDS.620 and bin17_IDBA_re-assembly_contigs.fa_assembly.RAST.CDS.620_mRNA
2. Adenosine 3',5'-bisphosphate 3'-phosphohydrolase (rxn00137_c0), EC 3.1.3.7
   H2O + Adenosine 3-5-bisphosphate → Phosphate + AMP  (cytosol)
   Genes: bin17_IDBA_re-assembly_contigs.fa_assembly.RAST.CDS.52_mRNA and bin17_IDBA_re-assembly_contigs.fa_assembly.RAST.CDS.52

Taurine and hypotaurine metabolism
1. ATP:acetate phosphotransferase (rxn00225_c0), EC 2.7.2.15, 2.7.2.1
   ATP + Acetate ⇌ ADP + Acetylphosphate  (cytosol)
   Genes: bin17_IDBA_re-assembly_contigs.fa_assembly.RAST.CDS.2236_mRNA and bin17_IDBA_re-assembly_contigs.fa_assembly.RAST.CDS.2236

Phenylalanine metabolism
1. acetaldehyde:NAD+ oxidoreductase (CoA-acetylating) (rxn00171_c0), EC 1.2.1.10
   NAD + CoA + Acetaldehyde ⇌ NADH + Acetyl-CoA + H+  (cytosol)
   Genes: bin17_IDBA_re-assembly_contigs.fa_assembly.RAST.CDS.1413 or (bin17_IDBA_re-assembly_contigs.fa_assembly.RAST.CDS.881 and bin17_IDBA_re-assembly_contigs.fa_assembly.RAST.CDS.771 and bin17_IDBA_re-assembly_contigs.fa_assembly.RAST.CDS.1413 and bin17_IDBA_re-assembly_contigs.fa_assembly.RAST.CDS.1342 and bin17_IDBA_re-assembly_contigs.fa_assembly.RAST.CDS.881_mRNA and bin17_IDBA_re-assembly_contigs.fa_assembly.RAST.CDS.1342_mRNA and bin17_IDBA_re-assembly_contigs.fa_assembly.RAST.CDS.771_mRNA)
2. L-Phenylalanine:2-oxoglutarate aminotransferase (rxn00493_c0), EC 2.6.1.57, 2.6.1.58, 2.6.1.9, 2.6.1.5, 2.6.1.1
   2-Oxoglutarate + L-Phenylalanine ⇌ L-Glutamate + Phenylpyruvate  (cytosol)
   Genes: (bin17_IDBA_re-assembly_contigs.fa_assembly.RAST.CDS.921 and bin17_IDBA_re-assembly_contigs.fa_assembly.RAST.CDS.685 and bin17_IDBA_re-assembly_contigs.fa_assembly.RAST.CDS.685_mRNA and bin17_IDBA_re-assembly_contigs.fa_assembly.RAST.CDS.921_mRNA and bin17_IDBA_re-assembly_contigs.fa_assembly.RAST.CDS.2205 and bin17_IDBA_re-assembly_contigs.fa_assembly.RAST.CDS.2205_mRNA and bin17_IDBA_re-assembly_contigs.fa_assembly.RAST.CDS.993 and bin17_IDBA_re-assembly_contigs.fa_assembly.RAST.CDS.993_mRNA) or (bin17_IDBA_re-assembly_contigs.fa_assembly.RAST.CDS.538 and bin17_IDBA_re-assembly_contigs.fa_assembly.RAST.CDS.538_mRNA)

Selenoamino acid metabolism
1. ATP:L-selenomethione S-adenosyltransferase (rxn03264_c0), EC 2.5.1.6
   H2O + ATP + Selenomethionine → Phosphate + PPi + H+ + Se-Adenosylselenomethionine  (cytosol)
   Genes: bin17_IDBA_re-assembly_contigs.fa_assembly.RAST.CDS.1149 and bin17_IDBA_re-assembly_contigs.fa_assembly.RAST.CDS.1149_mRNA

poly(ribitol phosphate) wall teichoic acid biosynthesis I (B. subtilis)
1. UDP-N-acetyl-D-mannosamine:N-acetyl-beta-D-glucosaminyldiphosphoundecaprenol beta-1,4-N-acetylmannosaminyltransferase (rxn03852_c0), EC 2.4.1.187
   UDP-N-acetyl-D-mannosamine + Undecaprenyl diphospho N-acetyl-glucosamine ⇌ UDP + N-Acetyl-beta-D-mannosaminyl-1,4-N-acetyl-D- glucosaminyldiphosphoundecaprenol  (cytosol)
   Genes: bin17_IDBA_re-assembly_contigs.fa_assembly.RAST.CDS.2973_mRNA and bin17_IDBA_re-assembly_contigs.fa_assembly.RAST.CDS.2973

Riboflavin metabolism
1. ATP:riboflavin 5'-phosphotransferase (rxn00392_c0), EC 2.7.1.26
   ATP + Riboflavin ⇌ ADP + FMN + H+  (cytosol)
   Genes: bin17_IDBA_re-assembly_contigs.fa_assembly.RAST.CDS.50
2. ATP:FMN adenylyltransferase (rxn00122_c0), EC 2.7.7.2
   ATP + FMN → PPi + FAD  (cytosol)
   Genes: bin17_IDBA_re-assembly_contigs.fa_assembly.RAST.CDS.50

Carbon fixation in photosynthetic organisms
1. Sedoheptulose 1,7-bisphosphate D-glyceraldehyde-3-phosphate-lyase (rxn01334_c0), EC 4.1.2.13, 4.1.2.-
   Sedoheptulose 1,7-bisphosphate ⇌ Glycerone-phosphate + D-Erythrose4-phosphate  (cytosol)
   Genes: bin17_IDBA_re-assembly_contigs.fa_assembly.RAST.CDS.2964 and bin17_IDBA_re-assembly_contigs.fa_assembly.RAST.CDS.2713 and bin17_IDBA_re-assembly_contigs.fa_assembly.RAST.CDS.2964_mRNA and bin17_IDBA_re-assembly_contigs.fa_assembly.RAST.CDS.2297 and bin17_IDBA_re-assembly_contigs.fa_assembly.RAST.CDS.2713_mRNA and bin17_IDBA_re-assembly_contigs.fa_assembly.RAST.CDS.2297_mRNA
2. D-Fructose 6-phosphate:D-glyceraldehyde-3-phosphate glycolaldehyde transferase (rxn00785_c0), EC 2.2.1.1
   D-fructose-6-phosphate + Glyceraldehyde3-phosphate ⇌ D-Xylulose5-phosphate + D-Erythrose4-phosphate  (cytosol)
   Genes: (bin17_IDBA_re-assembly_contigs.fa_assembly.RAST.CDS.1 and bin17_IDBA_re-assembly_contigs.fa_assembly.RAST.CDS.1306 and bin17_IDBA_re-assembly_contigs.fa_assembly.RAST.CDS.1_mRNA and bin17_IDBA_re-assembly_contigs.fa_assembly.RAST.CDS.1533 and bin17_IDBA_re-assembly_contigs.fa_assembly.RAST.CDS.1533_mRNA and bin17_IDBA_re-assembly_contigs.fa_assembly.RAST.CDS.1306_mRNA) or (bin17_IDBA_re-assembly_contigs.fa_assembly.RAST.CDS.2_mRNA and bin17_IDBA_re-assembly_contigs.fa_assembly.RAST.CDS.1305_mRNA and bin17_IDBA_re-assembly_contigs.fa_assembly.RAST.CDS.1534 and bin17_IDBA_re-assembly_contigs.fa_assembly.RAST.CDS.1534_mRNA and bin17_IDBA_re-assembly_contigs.fa_assembly.RAST.CDS.1305 and bin17_IDBA_re-assembly_contigs.fa_assembly.RAST.CDS.2)

Peptidoglycan Metabolism
1. Undecaprenyl-diphospho-N-acetylmuramoyl-(N-acetylglucosamine)- (rxn03406_c0), EC 6.3.1.2
   ATP + NH3 + Undecaprenyl-diphospho-N-acetylmuramoyl-(N-acetylglucosamine)-L-alanyl-D-glutamyl-L-lysyl-D-alanyl-D-alanine → ADP + Phosphate + H+ + Undecaprenyl-diphospho-N-acetylmuramoyl-(N-acetylglucosamine)-L-alanyl-D-glutaminyl-L-lysyl-D-alanyl-D-alanine  (cytosol)
   Genes: bin17_IDBA_re-assembly_contigs.fa_assembly.RAST.CDS.1805_mRNA and bin17_IDBA_re-assembly_contigs.fa_assembly.RAST.CDS.1805 and bin17_IDBA_re-assembly_contigs.fa_assembly.RAST.CDS.841_mRNA and bin17_IDBA_re-assembly_contigs.fa_assembly.RAST.CDS.841

Synthesis and degradation of ketone bodies
1. acetyl-CoA:acetoacetyl-CoA C-acetyltransferase (thioester-hydrolysing, carboxymethyl-forming) (rxn01454_c0), EC 2.3.3.10, 4.1.3.5
   H2O + Acetyl-CoA + Acetoacetyl-CoA → CoA + H+ + HMG-CoA  (cytosol)
   Genes: bin17_IDBA_re-assembly_contigs.fa_assembly.RAST.CDS.2692 and bin17_IDBA_re-assembly_contigs.fa_assembly.RAST.CDS.2692_mRNA

Purine and Pyrimidine Biosynthesis
1. guanylate kinase (GMP:dATP) (rxn09562_c0)
   H+ + dATP + GMP ⇌ GDP + dADP  (cytosol)
   Genes: bin17_IDBA_re-assembly_contigs.fa_assembly.RAST.CDS.2699_mRNA and bin17_IDBA_re-assembly_contigs.fa_assembly.RAST.CDS.2699

Lipoic acid metabolism
1. ATP:lipoate adenylyltransferase (rxn07584_c0), EC 2.7.7.63
   ATP + Lipoate → PPi + Lipoyl-AMP  (cytosol)
   Genes: bin17_IDBA_re-assembly_contigs.fa_assembly.RAST.CDS.2172_mRNA and bin17_IDBA_re-assembly_contigs.fa_assembly.RAST.CDS.2172
2. ATP:lipoate adenylyltransferase (rxn15699_c0), EC 2.7.7.63
   ATP + (R)-Lipoic acid → PPi + Lipoyl-AMP  (cytosol)
   Genes: bin17_IDBA_re-assembly_contigs.fa_assembly.RAST.CDS.2172_mRNA and bin17_IDBA_re-assembly_contigs.fa_assembly.RAST.CDS.2172

Biotin metabolism
1. Biotin:CoA ligase (AMP-forming) (rxn00792_c0), EC 6.2.1.11, 6.3.4.10, 6.3.4.9, 6.3.4.11, 6.3.4.15
   ATP + BIOT → PPi + Biotinyl-5-AMP  (cytosol)
   Genes: bin17_IDBA_re-assembly_contigs.fa_assembly.RAST.CDS.2972
2. Biotinyl-5'-AMP:apo-[carboxylase] ligase (AMP-forming) (rxn06864_c0), EC 6.3.4.15, 6.3.4.11, 6.3.4.10, 6.3.4.9
   Biotinyl-5-AMP + Apo-[carboxylase] ⇌ AMP + H+ + Holo-[carboxylase]  (cytosol)
   Genes: bin17_IDBA_re-assembly_contigs.fa_assembly.RAST.CDS.2972

choline-O-sulfate degradation
1. Choline sulfate sulfohydrolase (rxn00756_c0), EC 3.1.6.6
   H2O + Choline sulfate → Sulfate + H+ + Choline  (cytosol)
   Genes: bin17_IDBA_re-assembly_contigs.fa_assembly.RAST.CDS.2789 and bin17_IDBA_re-assembly_contigs.fa_assembly.RAST.CDS.2789_mRNA

Oxidoreduction of electron transfer metabolites
1. NADH dehydrogenase (ubiquinone-8 & 3.5 protons) (rxn10122_c0), EC 1.6.5.3
   NADH [cytosol] + 4.5 H+ [cytosol] + Ubiquinone-8 [cytosol] → NAD [cytosol] + 3.5 H+ [extracellular space] + Ubiquinol-8 [cytosol]
   Genes: bin17_IDBA_re-assembly_contigs.fa_assembly.RAST.CDS.1159 and bin17_IDBA_re-assembly_contigs.fa_assembly.RAST.CDS.1159_mRNA

rubber biosynthesis
1. Farnesyl diphosphate:Isopentenyl diphosphate farnesyl cistransferase (rxn03843_c0), EC 2.5.1.-
   Isopentenyldiphosphate + Farnesyldiphosphate → PPi + H+ + trans,trans,cis-Geranylgeranyl diphosphate  (cytosol)
   Genes: bin17_IDBA_re-assembly_contigs.fa_assembly.RAST.CDS.491_mRNA and bin17_IDBA_re-assembly_contigs.fa_assembly.RAST.CDS.491

Tryptophan metabolism
1. L-tryptophan indole-lyase (deaminating; pyruvate-forming) (rxn00473_c0), EC 4.1.99.1
   H2O + L-Tryptophan → NH3 + Pyruvate + indol  (cytosol)
   Genes: bin17_IDBA_re-assembly_contigs.fa_assembly.RAST.CDS.2215 and bin17_IDBA_re-assembly_contigs.fa_assembly.RAST.CDS.2215_mRNA
2. rxn02989 (rxn02989_c0)
   2-Amino-3-carboxymuconate semialdehyde → H2O + Quinolinate  (cytosol)

Butanoate metabolism
1. rxn02527 (rxn02527_c0), EC 1.1.1.-
   NADH + H+ + Butanal → NAD + n-Butanol  (cytosol)
   Genes: bin17_IDBA_re-assembly_contigs.fa_assembly.RAST.CDS.300 and bin17_IDBA_re-assembly_contigs.fa_assembly.RAST.CDS.300_mRNA
2. (R,R)-Butane-2,3-diol:NAD+ oxidoreductase (rxn39373_c0), EC 1.1.1.4
   NAD + BDOH ⇌ NADH + H+ + (-)-acetoin  (cytosol)
   Genes: bin17_IDBA_re-assembly_contigs.fa_assembly.RAST.CDS.2143_mRNA and bin17_IDBA_re-assembly_contigs.fa_assembly.RAST.CDS.2143

glycerol degradation V
1. Phosphoenolpyruvate:glycerone phosphotransferase (rxn00745_c0), EC 2.7.1.121
   Phosphoenolpyruvate + Glycerone ⇌ Pyruvate + Glycerone-phosphate  (cytosol)
   Genes: bin17_IDBA_re-assembly_contigs.fa_assembly.RAST.CDS.1767 and bin17_IDBA_re-assembly_contigs.fa_assembly.RAST.CDS.2344 and bin17_IDBA_re-assembly_contigs.fa_assembly.RAST.CDS.1766

Glutathione metabolism
1. L-cysteinylglycine dipeptidase (rxn00650_c0), EC 3.4.13.-, 3.4.13.18, 3.4.11.1, 3.4.11.23, 3.4.11.2
   H2O + Cys-Gly ⇌ Glycine + L-Cysteine  (cytosol)
   Genes: (bin17_IDBA_re-assembly_contigs.fa_assembly.RAST.CDS.1262 and bin17_IDBA_re-assembly_contigs.fa_assembly.RAST.CDS.1262_mRNA) or (bin17_IDBA_re-assembly_contigs.fa_assembly.RAST.CDS.1197_mRNA and bin17_IDBA_re-assembly_contigs.fa_assembly.RAST.CDS.1197)
2. Glutathione:hydrogen-peroxide oxidoreductase (rxn00205_c0), EC 1.11.1.9
   H2O2 + 2 GSH → 2 H2O + Oxidized glutathione  (cytosol)
   Genes: bin17_IDBA_re-assembly_contigs.fa_assembly.RAST.CDS.1859

heterolactic fermentation
1. rxn11040 (rxn11040_c0), EC 1.1.1.44, 1.1.1.343
   NAD + 6-Phospho-D-gluconate → NADH + CO2 + D-Ribulose5-phosphate  (cytosol)
   Genes: bin17_IDBA_re-assembly_contigs.fa_assembly.RAST.CDS.719 and bin17_IDBA_re-assembly_contigs.fa_assembly.RAST.CDS.1250 and bin17_IDBA_re-assembly_contigs.fa_assembly.RAST.CDS.1250_mRNA and bin17_IDBA_re-assembly_contigs.fa_assembly.RAST.CDS.719_mRNA

Tyrosine metabolism
1. 4-fumarylacetoacetate fumarylhydrolase (rxn00993_c0), EC 3.7.1.2
   H+ + Fumarate + Acetoacetate ⇌ H2O + Fumarylacetoacetate  (cytosol)
   Genes: bin17_IDBA_re-assembly_contigs.fa_assembly.RAST.CDS.1932 and bin17_IDBA_re-assembly_contigs.fa_assembly.RAST.CDS.1932_mRNA and bin17_IDBA_re-assembly_contigs.fa_assembly.RAST.CDS.2520_mRNA and bin17_IDBA_re-assembly_contigs.fa_assembly.RAST.CDS.2520

Citric Acid Cycle
1. citrate oxaloacetate-lyase (forming acetate from the pro-S carboxymethyl group of citrate) (rxn00265_c0), EC 4.1.3.6
   Citrate → Acetate + Oxaloacetate  (cytosol)
   Genes: bin17_IDBA_re-assembly_contigs.fa_assembly.RAST.CDS.1605 and bin17_IDBA_re-assembly_contigs.fa_assembly.RAST.CDS.1604 and bin17_IDBA_re-assembly_contigs.fa_assembly.RAST.CDS.1605_mRNA and bin17_IDBA_re-assembly_contigs.fa_assembly.RAST.CDS.1604_mRNA
2. fumarate reductase (rxn08528_c0), EC 1.3.99.1
   Fumarate + 2-Demethylmenaquinol 8 → Succinate + 2-Demethylmenaquinone 8  (cytosol)

D-Alanine metabolism
1. alanine racemase (rxn00283_c0), EC 5.1.1.1
   L-Alanine ⇌ D-Alanine  (cytosol)
   Genes: bin17_IDBA_re-assembly_contigs.fa_assembly.RAST.CDS.2221_mRNA and bin17_IDBA_re-assembly_contigs.fa_assembly.RAST.CDS.2230_mRNA and bin17_IDBA_re-assembly_contigs.fa_assembly.RAST.CDS.2221 and bin17_IDBA_re-assembly_contigs.fa_assembly.RAST.CDS.2230
2. D-AlanineD-Alanine ligase (ADP-forming) (rxn00851_c0), EC 6.3.2.4
   ATP + 2 D-Alanine → ADP + Phosphate + H+ + Ala-Ala  (cytosol)
   Genes: bin17_IDBA_re-assembly_contigs.fa_assembly.RAST.CDS.2738_mRNA and bin17_IDBA_re-assembly_contigs.fa_assembly.RAST.CDS.2738 and bin17_IDBA_re-assembly_contigs.fa_assembly.RAST.CDS.2328_mRNA and bin17_IDBA_re-assembly_contigs.fa_assembly.RAST.CDS.2328

Thiamine metabolism
1. ATP:thiamine diphosphotransferase (rxn00440_c0), EC 2.7.6.2
   ATP + Thiamin → AMP + TPP + H+  (cytosol)
   Genes: bin17_IDBA_re-assembly_contigs.fa_assembly.RAST.CDS.441_mRNA and bin17_IDBA_re-assembly_contigs.fa_assembly.RAST.CDS.441

Methionine Metabolism
1. L-methionine:thioredoxin-disulfide S-oxidoreductase [L-methionine (R)-S-oxide-forming] (rxn07439_c0), EC 1.8.4.14
   H2O + L-Methionine + trdox ⇌ trdrd + L-Methionine (R)-S-oxide  (cytosol)
   Genes: bin17_IDBA_re-assembly_contigs.fa_assembly.RAST.CDS.666_mRNA and bin17_IDBA_re-assembly_contigs.fa_assembly.RAST.CDS.666

Sulfur metabolism
1. adenosine 3',5'-bisphosphate,sulfite:oxidized-thioredoxin oxidoreductase (3'-phosphoadenosine-5'-phosphosulfate -forming) (rxn05239_c0), EC 1.8.4.8
   3-phosphoadenylylsulfate + trdrd → Adenosine 3-5-bisphosphate + H+ + Sulfite + trdox  (cytosol)
   Genes: bin17_IDBA_re-assembly_contigs.fa_assembly.RAST.CDS.533 and bin17_IDBA_re-assembly_contigs.fa_assembly.RAST.CDS.298
2. Sulfite:ferricytochrome-c oxidoreductase (rxn00378_c0), EC 1.8.2.1
   2 Cytochrome c3+ + H2O + Sulfite → 2 Cytochrome c2+ + Sulfate + 3 H+  (cytosol)

enterobacterial common antigen biosynthesis
1. UDP-N-acetyl-D-glucosamine:undecaprenyl-phosphate N-acetyl-D-glucosamine phosphotransferase (rxn08040_c0), EC 2.7.8.33
   UDP-N-acetylglucosamine + Undecaprenylphosphate ⇌ UMP + Undecaprenyl diphospho N-acetyl-glucosamine  (cytosol)
   Genes: bin17_IDBA_re-assembly_contigs.fa_assembly.RAST.CDS.2054_mRNA and bin17_IDBA_re-assembly_contigs.fa_assembly.RAST.CDS.2054
2. dTDP-4-amino-4,6-dideoxy-D-galactose:2-oxoglutarate aminotransferase (rxn03066_c0), EC 2.6.1.59, 2.6.1.-, 2.6.1.33
   2-Oxoglutarate + dTDP-4-amino-4,6-dideoxy-D-galactose ⇌ L-Glutamate + dTDP-4-oxo-6-deoxy-D-glucose  (cytosol)
   Genes: bin17_IDBA_re-assembly_contigs.fa_assembly.RAST.CDS.866 and bin17_IDBA_re-assembly_contigs.fa_assembly.RAST.CDS.866_mRNA

Selenocompound metabolism
1. ATP:selenide, water phosphotransferase (rxn02569_c0), EC 2.7.9.3
   H2O + ATP + Selenide → Phosphate + AMP + 2 H+ + Selenophosphate  (cytosol)
   Genes: bin17_IDBA_re-assembly_contigs.fa_assembly.RAST.CDS.2116

Nucleotide Metabolism
1. adenylate kinase (Inorganic triphosphate) (rxn10052_c0)
   AMP + Triphosphate ⇌ ADP + PPi  (cytosol)
   Genes: bin17_IDBA_re-assembly_contigs.fa_assembly.RAST.CDS.305_mRNA and bin17_IDBA_re-assembly_contigs.fa_assembly.RAST.CDS.305

Aminobenzoate degradation
1. 4-Nitrophenyl phosphate phosphohydrolase (rxn02166_c0), EC 3.1.3.1, 3.1.3.41, 3.1.3.2
   H2O + 4-Nitrophenyl phosphate → Phosphate + PNP  (cytosol)
   Genes: bin17_IDBA_re-assembly_contigs.fa_assembly.RAST.CDS.2719_mRNA and bin17_IDBA_re-assembly_contigs.fa_assembly.RAST.CDS.2719

9-decynoate biosynthesis
1. acyl-[acyl-carrier-protein] synthetase  (n-C10:0) (rxn08021_c0), EC 6.2.1.20
   ATP + Decanoate + ACP → PPi + AMP + H+ + Decanoyl-ACP  (cytosol)
   Genes: bin17_IDBA_re-assembly_contigs.fa_assembly.RAST.CDS.104 and bin17_IDBA_re-assembly_contigs.fa_assembly.RAST.CDS.104_mRNA

Cofactor and Prosthetic Group Metabolism
1. hydrogen peroxide reductase (thioredoxin) (rxn09296_c0), EC 1.11.1.-
   H2O2 + trdrd → 2 H2O + trdox  (cytosol)
   Genes: bin17_IDBA_re-assembly_contigs.fa_assembly.RAST.CDS.2887 and bin17_IDBA_re-assembly_contigs.fa_assembly.RAST.CDS.2887_mRNA

muropeptide degradation
1. L-alanyl-gamma-glutamate epimerase (rxn08100_c0), EC 5.1.1.-, 5.1.1.20
   L-alanine-D-glutamate ⇌ L-alanine-L-glutamate  (cytosol)
   Genes: bin17_IDBA_re-assembly_contigs.fa_assembly.RAST.CDS.1315 and bin17_IDBA_re-assembly_contigs.fa_assembly.RAST.CDS.1315_mRNA

sedoheptulose bisphosphate bypass
1. ATP:Sedoheptulose 7-phosphate 1-phosphotransferase (rxn01343_c0), EC 2.7.1.11
   ATP + Sedoheptulose7-phosphate → ADP + H+ + Sedoheptulose 1,7-bisphosphate  (cytosol)
   Genes: bin17_IDBA_re-assembly_contigs.fa_assembly.RAST.CDS.2925_mRNA and bin17_IDBA_re-assembly_contigs.fa_assembly.RAST.CDS.911_mRNA and bin17_IDBA_re-assembly_contigs.fa_assembly.RAST.CDS.2296_mRNA and bin17_IDBA_re-assembly_contigs.fa_assembly.RAST.CDS.911 and bin17_IDBA_re-assembly_contigs.fa_assembly.RAST.CDS.2925 and bin17_IDBA_re-assembly_contigs.fa_assembly.RAST.CDS.718 and bin17_IDBA_re-assembly_contigs.fa_assembly.RAST.CDS.2296 and bin17_IDBA_re-assembly_contigs.fa_assembly.RAST.CDS.718_mRNA and bin17_IDBA_re-assembly_contigs.fa_assembly.RAST.CDS.2898_mRNA and bin17_IDBA_re-assembly_contigs.fa_assembly.RAST.CDS.2898

Nucleotide Salvage Pathway
1. Nucleoside triphosphate pyrophosphorylase (dttp) (rxn09014_c0), EC 3.6.1.-
   H2O + TTP → PPi + 2 H+ + dTMP  (cytosol)
   Genes: bin17_IDBA_re-assembly_contigs.fa_assembly.RAST.CDS.1630_mRNA and bin17_IDBA_re-assembly_contigs.fa_assembly.RAST.CDS.1630
2. ATP aminohydrolase (rxn00064_c0), EC 3.5.4.18
   H2O + ATP + H+ → NH3 + ITP  (cytosol)

Sphingolipid metabolism
1. Palmitoyl-CoA:L-serine C-palmitoyltransferase (decarboxylating) (rxn00948_c0), EC 2.3.1.50
   L-Serine + H+ + Palmitoyl-CoA → CoA + CO2 + 3-Dehydrosphinganine  (cytosol)
   Genes: bin17_IDBA_re-assembly_contigs.fa_assembly.RAST.CDS.2264 and bin17_IDBA_re-assembly_contigs.fa_assembly.RAST.CDS.2264_mRNA

biotin biosynthesis I
1. 3-oxo-pimeloyl-[acp] methyl ester reductase (rxn21861_c0), EC 1.1.1.100
   NADPH + H+ + 3-Ketopimeloyl-ACP-methyl-esters ⇌ NADP + 3-hydroxypimeloyl-ACP-methyl-esters  (cytosol)
   Genes: bin17_IDBA_re-assembly_contigs.fa_assembly.RAST.CDS.1226_mRNA and bin17_IDBA_re-assembly_contigs.fa_assembly.RAST.CDS.1226

pyruvate fermentation to acetate and lactate I
1. pyruvate:NAD+ 2-oxidoreductase (CoA-acetylating) (rxn00154_c0), EC 1.8.1.4, 1.2.4.1, 2.3.1.12, 1.2.1.-
   NAD + CoA + Pyruvate ⇌ NADH + CO2 + Acetyl-CoA  (cytosol)
   Genes: bin17_IDBA_re-assembly_contigs.fa_assembly.RAST.CDS.1040 and bin17_IDBA_re-assembly_contigs.fa_assembly.RAST.CDS.1040_mRNA

S-methyl-5'-thioadenosine degradation III
1. S-methyl-5'-thioadenosine amidohydrolase (rxn16503_c0), EC 3.5.4.31
   H2O + H+ + 5-Methylthioadenosine ⇌ NH3 + 5'-Deoxy-5'-methylthioinosine  (cytosol)
   Genes: bin17_IDBA_re-assembly_contigs.fa_assembly.RAST.CDS.2323 or bin17_IDBA_re-assembly_contigs.fa_assembly.RAST.CDS.2323

Transport, Mitochondrial
1. iron (II) transport via diffusion (extracellular to periplasm) (rxn08475_c0)
   Fe2+ [cytosol] ⇌ Fe2+ [extracellular space]
   Genes: bin17_IDBA_re-assembly_contigs.fa_assembly.RAST.CDS.894
2. O2 transport via diffusion (rxn05468_c0)
   O2 [extracellular space] → O2 [cytosol]

ATP biosynthesis
1. F(1)-ATPase (rxn08173_c0), EC 7.1.2.2, 3.6.3.14
   ADP [cytosol] + Phosphate [cytosol] + 4 H+ [extracellular space] ⇌ H2O [cytosol] + ATP [cytosol] + 3 H+ [cytosol]
   Genes: bin17_IDBA_re-assembly_contigs.fa_assembly.RAST.CDS.2595 and bin17_IDBA_re-assembly_contigs.fa_assembly.RAST.CDS.1716_mRNA and bin17_IDBA_re-assembly_contigs.fa_assembly.RAST.CDS.1718 and bin17_IDBA_re-assembly_contigs.fa_assembly.RAST.CDS.1718_mRNA and bin17_IDBA_re-assembly_contigs.fa_assembly.RAST.CDS.1717_mRNA and bin17_IDBA_re-assembly_contigs.fa_assembly.RAST.CDS.1627 and bin17_IDBA_re-assembly_contigs.fa_assembly.RAST.CDS.2595_mRNA and bin17_IDBA_re-assembly_contigs.fa_assembly.RAST.CDS.1717 and bin17_IDBA_re-assembly_contigs.fa_assembly.RAST.CDS.1716 and bin17_IDBA_re-assembly_contigs.fa_assembly.RAST.CDS.1627_mRNA

superpathway of fucose and rhamnose degradation
1. RXN0-5298 (rxn26305_c0), EC 5.1.3.29, 5.1.3.-
   6-deoxy-alpha-L-galactopyranose ⇌ 6-deoxy-beta-L-galactopyranose  (cytosol)
   Genes: bin17_IDBA_re-assembly_contigs.fa_assembly.RAST.CDS.885_mRNA and bin17_IDBA_re-assembly_contigs.fa_assembly.RAST.CDS.885

thioredoxin pathway
1. NADPH-thioredoxin reductase (rxn27318_c0), EC 1.8.1.9
   NADP + Red-Thioredoxin ⇌ NADPH + H+ + Ox-Thioredoxin  (cytosol)
   Genes: bin17_IDBA_re-assembly_contigs.fa_assembly.RAST.CDS.1900 and bin17_IDBA_re-assembly_contigs.fa_assembly.RAST.CDS.1900_mRNA and bin17_IDBA_re-assembly_contigs.fa_assembly.RAST.CDS.299 and bin17_IDBA_re-assembly_contigs.fa_assembly.RAST.CDS.299_mRNA

glycogen degradation I
1. maltodextrin phosphorylase (rxn26127_c0), EC 2.4.1.1
   Phosphate + Maltotetraose ⇌ Glucose-1-phosphate + Amylotriose  (cytosol)
   Genes: bin17_IDBA_re-assembly_contigs.fa_assembly.RAST.CDS.450 and bin17_IDBA_re-assembly_contigs.fa_assembly.RAST.CDS.450_mRNA

thiazole component of thiamine diphosphate biosynthesis I
1. cysteine:[ThiI sulfur-carrier protein]-L-cysteine sulfurtransferase desulfurase (rxn45692_c0)
   L-Cysteine + Sulfur-Carrier-Proteins-ThiI → L-Alanine + C15812  (cytosol)
   Genes: bin17_IDBA_re-assembly_contigs.fa_assembly.RAST.CDS.1930 and bin17_IDBA_re-assembly_contigs.fa_assembly.RAST.CDS.2119 and bin17_IDBA_re-assembly_contigs.fa_assembly.RAST.CDS.1361 and bin17_IDBA_re-assembly_contigs.fa_assembly.RAST.CDS.2119_mRNA and bin17_IDBA_re-assembly_contigs.fa_assembly.RAST.CDS.1930_mRNA

Transport, Vacuolar
1. H2Ot5 (rxn05319_c0)
   H2O [extracellular space] ⇌ H2O [cytosol]

Lysine degradation
1. 6-Amino-2-oxohexanoate cyclation (rxn02916_c0)
   2-Oxo-6-aminocaproate → H2O + H+ + delta1-Piperideine-2-carboxylate  (cytosol)

aminopropanol phosphate biosynthesis II
1. L-2-amino-3-oxobutanoate decarboxylation (spontaneous) (rxn02666_c0)
   H+ + L-2-Amino-acetoacetate → CO2 + Aminoacetone  (cytosol)

Transport, Peroxisomal
1. CO2 transporter via diffusion (rxn05467_c0)
   CO2 [extracellular space] ⇌ CO2 [cytosol]

L-lysine degradation VII
1. RXN-8243 (rxn24718_c0)
   H2O2 + 2-Oxo-6-aminocaproate → H2O + CO2 + 5-Aminopentanoate  (cytosol)

superpathway of (Kdo)2-lipid A biosynthesis
1. D-arabinose-5-phosphate aldose-ketose-isomerase (rxn01117_c0), EC 5.3.1.13
   D-Ribulose5-phosphate → D-Arabinose5-phosphate  (cytosol)

Fatty Acid Degradation
1. Acetyl-CoA:acetyl-CoA C-acetyltransferase (rxn00178_c0), EC 2.3.1.9
   2 Acetyl-CoA → CoA + Acetoacetyl-CoA  (cytosol)

L-lysine biosynthesis I
1. L-Aspartate-4-semialdehyde hydro-lyase (adding pyruvate and cyclizing) (rxn01644_c0), EC 4.2.1.52
   Pyruvate + L-Aspartate4-semialdehyde → Dihydrodipicolinate + 2 H2O + H+  (cytosol)

Teichoic acid biosynthesis
1. trans-hexaprenyltranstransferase (rxn03891_c0), EC 2.5.1.30, 2.5.1.-
   all-trans-Hexaprenyl diphosphate + Isopentenyldiphosphate → PPi + H+ + all-trans-Heptaprenyl diphosphate  (cytosol)

Fatty acid elongation
1. b-ketoacyl synthetase (palmitate, n-C16:0) (rxn05291_c0)
   14 NADPH + Acetyl-CoA + 20 H+ + 7 Malonyl-CoA → 6 H2O + 14 NADP + 8 CoA + 7 CO2 + Palmitate  (cytosol)

Fatty acid synthesis
1. Fatty acid biosynthesis (n-C18:0) (rxn10954_c0)
   16 NADPH + 15 H+ + Acetoacetyl-ACP + 7 Malonyl-acyl-carrierprotein- → Octadecanoyl-ACP + 8 H2O + 16 NADP + 7 CO2 + 7 ACP  (cytosol)

ophiobolin F biosynthesis
1. geranylgeranyl-diphosphate:isopentenyl-diphosphate transtransferase (rxn05287_c0), EC 2.5.1.81
   Isopentenyldiphosphate + Geranylgeranyl diphosphate → pendp + PPi + H+  (cytosol)

Quinone Biosynthesis
1. PPTT (rxn03892_c0), EC 2.5.1.33, 2.5.1.-
   Isopentenyldiphosphate + pendp → PPi + H+ + all-trans-Hexaprenyl diphosphate  (cytosol)